One subsystem of Model Exported from COBRA Toolbox (hongzhonglu/yeast_GEM_multi_omics_analysis), a genome-scale metabolic model of Saccharomyces cerevisiae S288C: 19 reactions and 25 genes.

- citrate ⇌ cis-aconitate + H2O in the cytoplasm. citrate to cis-aconitate(3-), cytoplasmic, encoded by ACO1 [YLR304C].
- cis-aconitate + H2O ⇌ isocitrate in the cytoplasm. cis-aconitate(3-) to isocitrate, encoded by ACO1 [YLR304C].
- fumarate + H2O ⇌ (S)-malate in the cytoplasm. fumarase, cytoplasmic, encoded by FUM1 [YPL262W].
- (S)-malate + NAD ⇌ H+ + NADH + oxaloacetate in the cytoplasm. malate dehydrogenase, cytoplasmic, encoded by MDH2 [YOL126C].
- isocitrate + NADP(+) → 2-oxoglutarate + CO2 + NADPH in the cytoplasm. isocitrate dehydrogenase (NADP+), peroxisomal, encoded by IDP3 [YNL009W].
- (S)-malate + NAD ⇌ H+ + NADH + oxaloacetate in the cytoplasm. malate dehydrogenase, peroxisomal, encoded by MDH3 [YDL078C].
- acetyl-CoA + H2O + oxaloacetate → citrate + CoA + H+ in the cytoplasm. citrate synthase, peroxisomal, encoded by CIT2 [YCR005C].
- cis-aconitate + H2O ⇌ isocitrate in the cytoplasm. cis-aconitate(3-) to isocitrate, encoded by ACO1 [YLR304C].
- isocitrate + NAD → 2-oxoglutarate + CO2 + NADH in the cytoplasm. isocitrate dehydrogenase (NAD+), encoded by IDH1 [YNL037C] and IDH2 [YOR136W].
- 2-oxoglutarate + H+ + lipoamide → CO2 + S(8)-succinyldihydrolipoamide in the cytoplasm. oxoglutarate dehydrogenase (lipoamide), encoded by (KGD2 [YDR148C] and LPD1 [YFL018C] and KGD1 [YIL125W] and KGD4 [YFR049W]) or (KGD2 [YDR148C] and LPD1 [YFL018C] and KGD1 [YIL125W]).
- CoA + S(8)-succinyldihydrolipoamide → dihydrolipoamide + succinyl-CoA in the cytoplasm. oxoglutarate dehydrogenase (dihydrolipoamide S-succinyltransferase), encoded by (KGD2 [YDR148C] and LPD1 [YFL018C] and KGD1 [YIL125W] and KGD4 [YFR049W]) or (KGD2 [YDR148C] and LPD1 [YFL018C] and KGD1 [YIL125W]).
- ADP + phosphate + succinyl-CoA → ATP + CoA + succinate in the cytoplasm. succinate-CoA ligase (ADP-forming), encoded by LSC2 [YGR244C] and LSC1 [YOR142W].
- FADH2 + fumarate ⇌ FAD + H+ + succinate in the cytoplasm. fumarate reductase, encoded by FRD1 [YEL047C]. model.S(606,350) curated (PR #222)
- succinate + ubiquinone-6 ⇌ fumarate + ubiquinol-6 in the cytoplasm. succinate dehydrogenase (ubiquinone-6), encoded by (SDH4 [YDR178W] and SDH9 [YJL045W] and SDH3 [YKL141W] and SDH2 [YLL041C]) or (SDH4 [YDR178W] and SDH3 [YKL141W] and SDH1 [YKL148C] and SDH2 [YLL041C]) or (SHH4 [YLR164W] and SDH9 [YJL045W] and SDH3 [YKL141W] and SDH2 [YLL041C]).
- fumarate + H2O ⇌ (S)-malate in the cytoplasm. fumarase, encoded by FUM1 [YPL262W].
- (S)-malate + NAD ⇌ H+ + NADH + oxaloacetate in the cytoplasm. malate dehydrogenase, encoded by MDH1 [YKL085W].
- acetyl-CoA + H2O + oxaloacetate → citrate + CoA + H+ in the cytoplasm. citrate synthase, encoded by CIT1 [YNR001C] or CIT3 [YPR001W].
- citrate ⇌ cis-aconitate + H2O in the cytoplasm. citrate to cis-aconitate(3-), encoded by ACO1 [YLR304C].
- isocitrate + NADP(+) → 2-oxoglutarate + CO2 + NADPH in the cytoplasm. isocitrate dehydrogenase, encoded by IDP1 [YDL066W].

Genes: ACO1, CIT1, CIT3, CIT2, FUM1, FRD1, IDH1, IDH2, IDP3, MDH1, MDH2, MDH3, KGD2, LPD1, KGD1, KGD4, SDH4, SDH9, SDH3, SDH2, SDH1, SHH4, LSC2, LSC1, IDP1

Subsystem: Citrate cycle (TCA cycle)